One subsystem of Path2Models BMID000000141702, a genome-scale metabolic model of Neisseria gonorrhoeae (strain ATCC 700825 / FA 1090): 32 reactions and 37 genes.
The model assigns no subsystems; reactions are grouped by the KEGG pathway of their KEGG reaction, so a group may be only a fragment of its pathway. Arrows are two-way because the pipeline did not curate directions.

reaction | equation | compartment | EC | gene rule | PMID
L-serine hydro-lyase [adding 1-C-(indol-3-yl)glycerol 3-phosphate; L-tryptophan and glyceraldehyde-3-phosphate-forming] | H2O + D-glyceraldehyde 3-phosphate + L-tryptophan zwitterion ⇌ L-serine + (1S,2R)-1-C-(indol-3-yl)glycerol 3-phosphate(2-) | intracellular | 4.2.1.20 | NGO0248 or NGO0274 or MetaCyc_GI2G_233_MONOMER or MetaCyc_GI2G_256_MONOMER | -
(1S,2R)-1-C-(indol-3-yl)glycerol 3-phosphate D-glyceraldehyde-3-phosphate-lyase | indole + D-glyceraldehyde 3-phosphate ⇌ (1S,2R)-1-C-(indol-3-yl)glycerol 3-phosphate(2-) | intracellular | 4.1.2.8, 4.2.1.20 | NGO0248 or MetaCyc_GI2G_233_MONOMER or MetaCyc_GI2G_256_MONOMER | -
1-(2-Carboxyphenylamino)-1-deoxy-D-ribulose-5-phosphate carboxy-lyase(cyclizing) | H(+) + 1-(2-carboxylatophenylamino)-1-deoxy-D-ribulose 5-phosphate(3-) ⇌ CO(2) + H2O + (1S,2R)-1-C-(indol-3-yl)glycerol 3-phosphate(2-) | intracellular | 4.1.1.48 | NGO1721 or MetaCyc_GI2G_1617_MONOMER | -
prephenate hydro-lyase (decarboxylating; phenylpyruvate-forming) | H(+) + prephenate ⇌ CO(2) + H2O + keto-phenylpyruvate | intracellular | 1.3.1.12, 4.2.1.51, 4.2.1.91 | NGO1510 or MetaCyc_GI2G_1414_MONOMER | -
L-arogenate hydro-lyase (decarboxylating; L-phenylalanine-forming) | H(+) + L-arogenate(1-) ⇌ CO(2) + H2O + L-phenylalanine | intracellular | 4.2.1.51, 4.2.1.91 | NGO1510 | -
Prephenate:NAD+ oxidoreductase(decarboxylating) | prephenate + NAD(+) ⇌ NADH(2-) + CO(2) + 3-(4-hydroxyphenyl)pyruvate | intracellular | 1.3.1.12, 1.3.1.43, 1.3.1.52 | NGO1515 or MetaCyc_GI2G_1419_MONOMER | -
L-tyrosine:2-oxoglutarate aminotransferase | 2-oxoglutarate + L-tyrosine zwitterion ⇌ 3-(4-hydroxyphenyl)pyruvate + L-glutamate | intracellular | 2.6.1.1, 2.6.1.5, 2.6.1.57, 2.6.1.9 | NGO1452 or NGO1241 or NGO1329 | -
Prephenate:NADP+ oxidoreductase(decarboxylating) | CO(2) + 3-(4-hydroxyphenyl)pyruvate + NADPH ⇌ NADP(+) + prephenate | intracellular | 1.3.1.13, 1.3.1.43 | NGO1515 | -
Shikimate:NADP+ 3-oxidoreductase | H(+) + NADPH + 3-Dehydroshikimate ⇌ NADP(+) + shikimate | intracellular | 1.1.1.25, 1.1.1.282 | NGO1602 or MetaCyc_GI2G_1498_MONOMER | -
ATP:shikimate 3-phosphotransferase | H(+) + 3-phosphoshikimate + ADP ⇌ ATP + shikimate | intracellular | 2.7.1.71 | NGO0093 or MetaCyc_GI2G_83_MONOMER | -
Shikimate:pyrroloquinoline-quinone 3-oxidoreductase | 3-Dehydroshikimate + pyrroloquinoline quinol(3-) ⇌ pyrroloquinoline quinone + shikimate | intracellular | 1.1.5.8, 1.1.99.25 | NGO1602 | -
shikimate:NAD+ 3-oxidoreductase | H(+) + NADH(2-) + 3-Dehydroshikimate ⇌ shikimate + NAD(+) | intracellular | 1.1.1.-, 1.1.1.25, 1.1.1.282 | NGO1602 | -
L-phenylalanine:NAD+ oxidoreductase (deaminating) | H2O + NAD(+) + L-phenylalanine ⇌ H(+) + NADH(2-) + NH4(+) + keto-phenylpyruvate | intracellular | 1.4.1.20, 1.4.1.9 | NGO1241 or NGO1329 or NGO1452 | -
chorismate pyruvate-lyase (amino-accepting; anthranilate-forming) | H(+) + anthranilate + H2O + pyruvate ⇌ NH4(+) + chorismate(2-) | intracellular | 4.1.3.27 | NGO0872 or NGO1204 | -
5-O-(1-Carboxyvinyl)-3-phosphoshikimate phosphate-lyase (chorismate-forming) | chorismate(2-) + phosphate ⇌ 5-O-(1-carboxylatovinyl)-3-phosphonatoshikimate | intracellular | 4.2.3.5 | NGO1331 or MetaCyc_GI2G_1245_MONOMER | -
Phosphoenolpyruvate:3-phosphoshikimate 5-O-(1-carboxyvinyl)-transferase | 3-phosphoshikimate + phosphoenolpyruvate ⇌ 5-O-(1-carboxylatovinyl)-3-phosphonatoshikimate + phosphate | intracellular | 2.5.1.19 | NGO0900 or MetaCyc_GI2G_840_MONOMER | -
Chorismate pyruvate-lyase (amino-accepting) | H(+) + anthranilate + pyruvate + L-glutamate ⇌ chorismate(2-) + L-glutamine zwitterion | intracellular | 4.1.3.27 | NGO0872 or NGO1204 or MetaCyc_GI2G_815_MONOMER or MetaCyc_GI2G_1115_MONOMER | -
Chorismate pyruvatemutase | chorismate(2-) ⇌ prephenate | intracellular | 5.4.99.5 | NGO1510 or MetaCyc_GI2G_1414_MONOMER | -
L-arogenate:2-oxoglutarate aminotransferase | oxaloacetate + L-arogenate(1-) ⇌ L-aspartate(1-) + prephenate | intracellular | 2.6.1.57, 2.6.1.78 | NGO1329 | -
L-arogenate:2-oxoglutarate aminotransferase | 2-oxoglutarate + L-arogenate(1-) ⇌ prephenate + L-glutamate | intracellular | 2.6.1.79 | NGO1329 | -
L-Phenylalanine:2-oxoglutarate aminotransferase | 2-oxoglutarate + L-phenylalanine ⇌ keto-phenylpyruvate + L-glutamate | intracellular | 2.6.1.1, 2.6.1.24, 2.6.1.42, 2.6.1.5, 2.6.1.57, 2.6.1.58, 2.6.1.60, 2.6.1.7, 2.6.1.9 | NGO1329 or NGO1241 or NGO1452 or MetaCyc_GI2G_1243_MONOMER or MetaCyc_GI2G_1359_MONOMER | -
L-Phenylalanine:oxygen oxidoreductase (deaminating) | H2O + dioxygen + L-phenylalanine ⇌ NH4(+) + keto-phenylpyruvate + hydrogen peroxide | intracellular | 1.4.3.2 | NGO1241 or NGO1329 or NGO1452 | -
L-Tyrosine:oxygen oxidoreductase (deaminating) | H(+) + H2O + dioxygen + L-tyrosine zwitterion ⇌ H(+) + NH4(+) + 3-(4-hydroxyphenyl)pyruvate + hydrogen peroxide | intracellular | 1.4.3.2 | NGO1241 or NGO1329 or NGO1452 | -
L-tyrosine:pyruvate aminotransferase | pyruvate + L-tyrosine zwitterion ⇌ 3-(4-hydroxyphenyl)pyruvate + L-alanine zwitterion | intracellular | 2.6.1.58 | NGO1241 or NGO1329 or NGO1452 | -
L-phenylalanine:pyruvate aminotransferase | pyruvate + L-phenylalanine ⇌ keto-phenylpyruvate + L-alanine zwitterion | intracellular | 2.6.1.58 | NGO1241 or NGO1329 or NGO1452 | -
L-serine hydro-lyase (adding indole; L-tryptophan-forming) | H2O + L-tryptophan zwitterion ⇌ indole + L-serine | intracellular | 4.2.1.122, 4.2.1.20 | NGO0274 or NGO0248 or MetaCyc_GI2G_233_MONOMER or MetaCyc_GI2G_256_MONOMER | -
Phosphoenolpyruvate:D-erythrose-4-phosphate C-(1-carboxyvinyl)transferase (phosphate hydrolysing, 2-carboxy-2-oxoethyl-forming) | H2O + D-erythrose 4-phosphate(2-) + phosphoenolpyruvate ⇌ 7-phospho-2-dehydro-3-deoxy-D-arabino-heptonate + phosphate | intracellular | 2.5.1.54, 4.1.2.15 | NGO1695 or MetaCyc_GI2G_1589_MONOMER | -
2-Dehydro-3-deoxy-D-arabino-heptonate 7-phosphate phosphate-lyase (cyclyzing) | (-)-3-dehydroquinate + phosphate ⇌ 7-phospho-2-dehydro-3-deoxy-D-arabino-heptonate | intracellular | 4.2.3.4, 4.6.1.3 | NGO0092 or MetaCyc_GI2G_82_MONOMER | -
N-(5-Phospho-D-ribosyl)anthranilate:pyrophosphate phosphoribosyl-transferase | anthranilate + 5-phosphoribosyl diphosphate ⇌ diphosphate(3-) + N-(5-phosphonato-beta-D-ribosyl)anthranilate | intracellular | 2.4.2.18 | NGO1203 or MetaCyc_GI2G_1114_MONOMER | -
N-(5-Phospho-beta-D-ribosyl)anthranilate ketol-isomerase | N-(5-phosphonato-beta-D-ribosyl)anthranilate ⇌ 1-(2-carboxylatophenylamino)-1-deoxy-D-ribulose 5-phosphate(3-) | intracellular | 5.3.1.24 | NGO0261 or MetaCyc_GI2G_244_MONOMER | -
3-Dehydroquinate hydro-lyase | H2O + 3-Dehydroshikimate ⇌ (-)-3-dehydroquinate | intracellular | 4.2.1.10 | NGO0740 or MetaCyc_GI2G_697_MONOMER | -
3-dehydroshikimate hydro-lyase | 3-Dehydroshikimate ⇌ H2O + 3,4-dihydroxybenzoate | intracellular | 4.2.1.118 | - | -

Subsystem: Phenylalanine, tyrosine and tryptophan biosynthesis